One subsystem of AGORA2 Streptococcus pyogenes Alab49, a genome-scale metabolic model of Streptococcus pyogenes Alab49, version 2.01: 5 reactions and 5 genes.

1. Hydroxymethylglutaryl CoA synthase, EC 2.3.3.10
   CoA + H+ + Hydroxymethylglutaryl-CoA <=> Acetoacetyl-CoA + Acetyl-CoA + H2O  (cytosol)
   Genes: SPYALAB49_RS03495
   MetaNetX MNXR100660

2. Mevalonate Kinase (ATP) Cytosol
   ATP + (R)-mevalonate => (R)-5-phosphonatomevalonate(3-) + ADP + H+  (cytosol)
   Genes: SPYALAB49_RS03470
   MetaNetX MNXR3507

3. Phosphomevalonate Kinase, Cytosol
   (R)-5-phosphonatomevalonate(3-) + ATP => (R)-5-Diphosphomevalonate + ADP  (cytosol)
   Genes: SPYALAB49_RS03480
   MetaNetX MNXR69766

4. Diphosphomevalonate Decarboxylase, Cytosol
   (R)-5-Diphosphomevalonate + ATP => ADP + CO2 + Isopentenyl diphosphate + phosphate  (cytosol)
   Genes: SPYALAB49_RS03475
   MetaNetX MNXR68753

5. Isopentenyl-Diphosphate D-Isomerase, EC 5.3.3.2
   Isopentenyl diphosphate <=> Dimethylallyl diphosphate  (cytosol)
   Genes: SPYALAB49_RS03485
   Rhea 23287; KEGG R01123; MetaNetX MNXR100796

Subsystem: Squalene and cholesterol synthesis